1260.177 (emmamglass/PATHGENN): Phenylalanine, tyrosine and tryptophan biosynthesis
Organism: Finegoldia magna
12 reactions and 17 genes.
The model file names no subsystems; reactions are grouped by the subsystem or pathway that their identifiers have in BiGG, VMH, KEGG or MetaCyc, so a group may be only a fragment of its pathway.
Identifiers like cld:CLSPO_c20040 are KEGG genes, often of other species, which seem to stand in for this genome's matching genes.

reaction | equation | compartment | EC | gene rule | PMID
rxn38069_c: Dahpsyn-Rxn.N | H2O + Phosphoenolpyruvate + D-Erythrose4-phosphate -> Phosphate + DAHP | cytosol | 2.5.1.54, 4.1.2.15 | cld:CLSPO_c20040 or fma:FMG_1243 | -
rxn32559_c: 3-Dehydroquinate-Synthase-Rxn.D | DAHP -> 5-Dehydroquinate + Phosphate | cytosol | 4.2.3.4 | cac:CA_C0894 or fma:FMG_1242 | -
rxn30580_c: 3-DEHYDROQUINATE-DEHYDRATASE-RXN | 5-Dehydroquinate <-> 3-Dehydroshikimate + H2O | cytosol | 4.2.1.10 | fma:FMG_1237 or ped:ING2D1G_1465 | -
rxn27110_c: Shikimate 5-Dehydrogenase | Shikimate + NADP <-> NADPH + H+ + 3-Dehydroshikimate | cytosol | 1.1.1.25, 1.1.1.282 | ped:ING2D1G_1466 or fma:FMG_1238 | -
rxn33166_c: 3-Phosphoshikimate 1-Carboxyvinyltransferase | 3-phosphoshikimate + Phosphoenolpyruvate -> 5-O--1-Carboxyvinyl-3-phosphoshikimate + Phosphate | cytosol | 2.5.1.19 | crs:FQB35_04960 or fma:FMG_1241 | -
rxn32460_c: Chorismate Synthase | 5-O--1-Carboxyvinyl-3-phosphoshikimate -> Phosphate + Chorismate | cytosol | 4.2.3.5 | fma:FMG_1240 or ruj:E5Z56_06560 | -
rxn33299_c: Chorismate Mutase | Chorismate -> Prephenate | cytosol | 5.4.99.5 | fma:FMG_1239 or jar:G7057_06415 | -
rxn33346_c: Prephenate Dehydratase | H+ + Prephenate -> H2O + CO2 + Phenylpyruvate | cytosol | 4.2.1.51, 4.2.1.91 | ddn:DND132_2219 | -
rxn38043_c: ANS | L-Glutamine + Chorismate -> Anthranilate + Pyruvate + L-Glutamate + H+ | cytosol | 4.1.3.27 | bba:Bd0234 | -
rxn38274_c: ANPRT | Anthranilate + PRPP -> N-5-phosphoribosyl-anthranilate + PPi + H+ | cytosol | 2.4.2.18 | daa:AKL17_1428 | -
rxn32242_c: Chorismate Pyruvate-Lyase (Amino-Accepting; Anthranilate-Forming) | NH3 + Chorismate -> H2O + Pyruvate + H+ + Anthranilate | cytosol | 4.1.3.27 | bba:Bd0234 | -
rxn19253_c: L-Arogenate hydro-lyase (decarboxylating) | Pretyrosine + H+ -> H2O + CO2 + L-Phenylalanine | cytosol | 4.2.1.51, 4.2.1.91 | ddn:DND132_2219 | -